Miscellaneous in Streptococcus agalactiae GB00986
Subsystem of AGORA2 Streptococcus agalactiae GB00986, a genome-scale metabolic model of Streptococcus agalactiae GB00986, version 2.01. It holds 8 reactions and 11 genes.

1. D-Glyceraldehyde 3-phosphate phosphatase (GLYALDPP)
   L-arginine + Glyceraldehyde 3-phosphate <-> H+ + L-N2-(2-Carboxyethyl)arginine + phosphate  (cytosol)
   Genes: WP_000357884.1 or SAG0376_RS117720 or SAG0376_RS117835 or WP_001226236.1

2. Carboxylic Acid Dissociation (H2CO3D), EC 4.2.1.1
   CO2 + H2O <-> H+ + Bicarbonate  (cytosol)
   Genes: SAG0376_RS118580 or (WP_000214746.1 or WP_000683376.1)

3. alcohol:NAD+ oxidoreductase (OHNADOR)
   2-Hydroxymethylnaphthalene + NAD+ <-> 2-Naphthaldehyde + H+ + NADH  (cytosol)
   Genes: SAG0376_RS110820 or SAG0376_RS110815 or QOR44_RS07990 [WP_001200719.1]

4. alcohol:NAD+ oxidoreductase (OHOR)
   1-Hydroxymethylnaphthalene + NAD+ <-> 1-Naphthaldehyde + H+ + NADH  (cytosol)
   Genes: SAG0376_RS110820 or QOR44_RS07990 [WP_001200719.1] or SAG0376_RS110815

5. primary_alcohol:NAD+ oxidoreductase (POHNADOR)
   Primary alcohol + NAD+ <-> Aldehyde + H+ + NADH  (cytosol)
   Genes: SAG0376_RS110820 or QOR44_RS07990 [WP_001200719.1] or SAG0376_RS110815

6. Secondary_alcohol:NAD+ oxidoreductase (SOHOR)
   Secondary alcohol + NAD+ <-> H+ + Ketone + NADH  (cytosol)
   Genes: QOR44_RS07990 [WP_001200719.1] or SAG0376_RS110815 or SAG0376_RS110820

7. CTP:D-Tagatose 6-Phosphate 1-Phosphotransferase (r0610)
   D-tagatofuranose 6-phosphate(2-) + CTP <-> D-tagatofuranose 1,6-bisphosphate(4-) + CDP + H+  (cytosol)
   Genes: SAG0376_RS116965

8. ITP:D-Tagatose 6-Phosphate 1-Phosphotransferase (r0611)
   D-tagatofuranose 6-phosphate(2-) + ITP(3-) <-> D-tagatofuranose 1,6-bisphosphate(4-) + H+ + IDP(3-)  (cytosol)
   Genes: SAG0376_RS116965

Genes: WP_000357884.1, SAG0376_RS117720, SAG0376_RS117835, WP_001226236.1, SAG0376_RS118580, WP_000214746.1, WP_000683376.1, SAG0376_RS110820, SAG0376_RS110815, QOR44_RS07990, SAG0376_RS116965